Pathway: alpha-Linolenic acid metabolism - Pseudomonas putida NBRC 14164
KEGG pathway ppun00592
Organism: Pseudomonas putida NBRC 14164 (Prokaryotes > Bacteria > other Gammaproteobacteria > Pseudomonas)
The steps and any description are KEGG's general ones. This genome's genes are matched to them by orthology.
Class: Metabolism > Lipid metabolism

Reactions:
- 3-Oxo-OPC8-CoA => OPC6-CoA. OPC6-CoA + Acetyl-CoA <=> CoA + 3-Oxo-OPC8-CoA (R07891, EC 2.3.1.16). Catalysed by acetyl-CoA acyltransferase: PP4_26800, PP4_26850, PP4_35740, fadA (PP4_37130).
- 3-Oxo-OPC6-CoA => OPC4-CoA. OPC4-CoA + Acetyl-CoA <=> CoA + 3-Oxo-OPC6-CoA (R07895, EC 2.3.1.16). Catalysed by acetyl-CoA acyltransferase: PP4_26800, PP4_26850, PP4_35740, fadA.
- 3-Oxo-OPC4-CoA => (+)-7-Isojasmonic acid CoA. (+)-7-Isojasmonic acid CoA + Acetyl-CoA <=> CoA + 3-Oxo-OPC4-CoA (R07899, EC 2.3.1.16). Catalysed by acetyl-CoA acyltransferase: PP4_26800, PP4_26850, PP4_35740, fadA.
